Path2Models BMID000000141938: Steroid hormone biosynthesis
Organism: Parvibaculum lavamentivorans (strain DS-1 / DSM 13023 / NCIMB 13966)
3 reactions and 1 gene.
The model assigns no subsystems; reactions are grouped by the KEGG pathway of their KEGG reaction, so a group may be only a fragment of its pathway. Arrows are two-way because the pipeline did not curate directions.

reaction | equation | compartment | EC | gene rule | PMID
MNXR3030_i: Testosterone:NADP+ 17-oxidoreductase | H(+) + androstenedione + NADPH ⇌ testosterone + NADP(+) | intracellular | 1.1.1.239, 1.1.1.51, 1.1.1.62, 1.1.1.63, 1.1.1.64 | MetaCyc_GHQA_1524_MONOMER | -
MNXR5672_i: Androsterone:NADP+ oxidoreductase | H(+) + 5alpha-androstane-3,17-dione + NADPH ⇌ NADP(+) + androsterone | intracellular | 1.1.1.209, 1.1.1.213, 1.1.1.50 | - | -
MNXR3037_i: Pregnenolone:NAD+ 3-oxidoreductase | H(+) + NADH(2-) + progesterone ⇌ pregnenolone + NAD(+) | intracellular | 1.1.1.145, 1.1.1.51, 5.3.3.1 | MetaCyc_GHQA_1524_MONOMER | -